EMBL GEMs Bacillus megaterium NBRC 15308 ATCC 14581: Transport, Outer Membrane
Organism: Bacillus megaterium NBRC 15308 ATCC 14581
17 reactions and 3 genes.
The model file names no subsystems; reactions are grouped by the subsystem or pathway that their identifiers have in BiGG, VMH, KEGG or MetaCyc, so a group may be only a fragment of its pathway.

1. Ketogluconate transport via diffusion  extracellular to periplasm (2DHGLCNtex)
   2-Dehydro-D-gluconate [extracellular space] <=> 2-Dehydro-D-gluconate [periplasm]

2. 3,4DHBZt2 (3_4DHBZt2)
   3,4-Dihydroxybenzoate [extracellular space] <=> 3,4-Dihydroxybenzoate [periplasm]

3. 3-methylbutanoic acid transport via diffusion (extracellular to periplasm) (3MBtex)
   3-Methylbutanoic acid [extracellular space] <=> 3-Methylbutanoic acid [periplasm]
   Genes: motS or motB

4. 4-hydroxybenzaldehyde transport via diffusion (extracellular to periplasm) (4HBALDtex)
   4-Hydroxybenzaldehyde [extracellular space] <=> 4-Hydroxybenzaldehyde [periplasm]
   Genes: motS or motB

5. 4-Hydroxybenzoate transport (extracellular) (4HBZtex)
   4-Hydroxybenzoate [extracellular space] <=> 4-Hydroxybenzoate [periplasm]
   Genes: motS or motB

6. Butanol transport via diffusion (extracellular to periplasm) (BTOHtex)
   Butanol [extracellular space] <=> Butanol [periplasm]
   Genes: motS or motB

7. Benzaldehyde transport via diffusion (Extra-organism to periplasm) (BZALtex)
   Benzaldehyde [periplasm] <=> Benzaldehyde [extracellular space]
   Genes: motS or motB

8. Benzoate transport via diffusion (extracellular to periplasm) (BZtex)
   Benzoate [extracellular space] <=> Benzoate [periplasm]
   Genes: motS or motB

9. Cromate transport via diffusion (extracellular to periplasm) (CRO4tex)
   Chromate [extracellular space] <=> Chromate [periplasm]
   Genes: motS or motB

10. Deoxyadenosine transport via diffusion (extracellular to periplasm) (DADNtex)
   Deoxyadenosine [extracellular space] <=> Deoxyadenosine [periplasm]

11. Deoxycytidine transport via diffusion (extracellular to periplasm) (DCYTtex)
   Deoxycytidine [extracellular space] <=> Deoxycytidine [periplasm]

12. Deoxyuridine transport via diffusion (extracellular to periplasm) (DURItex)
   Deoxyuridine [extracellular space] <=> Deoxyuridine [periplasm]

13. Guanine transport via diffusion (extracellular to periplasm) (GUAtex)
   Guanine [extracellular space] <=> Guanine [periplasm]
   Genes: motS or motB

14. 4-hydroxyphenylacetate transport via diffusion (extracellular to periplasm) (HPAtex)
   4-Hydroxyphenylacetate [extracellular space] <=> 4-Hydroxyphenylacetate [periplasm]
   Genes: EQG57_RS14200

15. Protoheme transport irreversible out via diffusion (periplasm to extracellular) (PHEMEtiex)
   Protoheme [periplasm] => Protoheme [extracellular space]

16. Toluene  outer membrane porin transport (TOLtex)
   Toluene [extracellular space] <=> Toluene [periplasm]
   Genes: motS or motB

17. Tetradecenoate transport via facilitated irreversible diffusion (extracellular to periplasm) (TTDCEAtexi)
   Tetradecenoate (n-C14:1) [extracellular space] => Tetradecenoate (n-C14:1) [periplasm]

Genes: motS, motB, EQG57_RS14200